A KEGG organism pathway
Organism: Alteromonas mediterranea UM7 (Prokaryotes > Bacteria > other Gammaproteobacteria > Alteromonas)
Projected from a reference pathway through KEGG orthologs, so not all of it need apply to this organism.

Reactions:
  epsilon-Caprolactone => 6-Hydroxyhexanoic acid. epsilon-Caprolactone + H2O <=> 6-Hydroxyhexanoic acid (R03751, EC 3.1.1.83). Catalysed by epsilon-lactone hydrolase: I635_18475.
  5-Carboxy-2-pentenoyl-CoA => (3S)-3-Hydroxyadipyl-CoA. 5-Carboxy-2-pentenoyl-CoA + H2O <=> (3S)-3-Hydroxyadipyl-CoA (R06942, EC 4.2.1.17). Catalysed by 3-hydroxyacyl-CoA dehydrogenase / enoyl-CoA hydratase / 3-hydroxybutyryl-CoA epimerase: fadJ (I635_06650); 3-hydroxyacyl-CoA dehydrogenase / enoyl-CoA hydratase / 3-hydroxybutyryl-CoA epimerase / enoyl-CoA isomerase: fadB (I635_02905).
  (3S)-3-Hydroxyadipyl-CoA => 3-Oxoadipyl-CoA. (3S)-3-Hydroxyadipyl-CoA + NAD+ <=> 3-Oxoadipyl-CoA + NADH + H+ (R06941, EC 1.1.1.35). Catalysed by 3-hydroxyacyl-CoA dehydrogenase / enoyl-CoA hydratase / 3-hydroxybutyryl-CoA epimerase: fadJ; 3-hydroxyacyl-CoA dehydrogenase / enoyl-CoA hydratase / 3-hydroxybutyryl-CoA epimerase / enoyl-CoA isomerase: fadB.

Name of this pathway: Caprolactam degradation - Alteromonas mediterranea UM7
KEGG pathway amai00930
Class: Metabolism > Xenobiotics biodegradation and metabolism
